Pathway: beta-Alanine metabolism - Pseudomonas aeruginosa PA1
KEGG pathway paep00410
Organism: Pseudomonas aeruginosa PA1 (Prokaryotes > Bacteria > other Gammaproteobacteria > Pseudomonas)
Projected from a reference pathway through KEGG orthologs, so not all of it need apply to this organism.
Class: Metabolism > Metabolism of other amino acids

Pyrimidine degradation, uracil => beta-alanine, thymine => 3-aminoisobutanoate (module M00046, complete in this genome)
(1) Uracil <=> 5,6-Dihydrouracil. 5,6-Dihydrouracil + NAD+ <=> Uracil + NADH + H+ (R00977, EC 1.3.1.1). Catalysed by dihydropyrimidine dehydrogenase (NAD+) subunit PreT: PA1S_02230; dihydropyrimidine dehydrogenase (NAD+) subunit PreA: PA1S_02225.
(2) 5,6-Dihydrouracil <=> 3-Ureidopropionate. 5,6-Dihydrouracil + H2O <=> 3-Ureidopropionate (R02269, EC 3.5.2.2). Catalysed by dihydropyrimidinase: PA1S_02235.
(3) 3-Ureidopropionate <=> beta-Alanine. 3-Ureidopropionate + H2O <=> beta-Alanine + CO2 + Ammonia (R00905, EC 3.5.1.6). Catalysed by beta-ureidopropionase / N-carbamoyl-L-amino-acid hydrolase: PA1S_02250.
(4) New starting compound: Thymine => (R)-5,6-Dihydrothymine. (R)-5,6-Dihydrothymine + NAD+ <=> Thymine + NADH + H+ (R11026, EC 1.3.1.1). Catalysed by dihydropyrimidine dehydrogenase (NAD+) subunit PreT: PA1S_02230; dihydropyrimidine dehydrogenase (NAD+) subunit PreA: PA1S_02225.
(5) (R)-5,6-Dihydrothymine => (R)-3-Ureidoisobutyrate. (R)-5,6-Dihydrothymine + H2O <=> (R)-3-Ureidoisobutyrate (R03055, EC 3.5.2.2). Catalysed by dihydropyrimidinase: PA1S_02235.
(6) (R)-3-Ureidoisobutyrate => (R)-3-Amino-2-methylpropanoate. (R)-3-Ureidoisobutyrate + H2O <=> (R)-3-Amino-2-methylpropanoate + CO2 + Ammonia (R04666, EC 3.5.1.6). Catalysed by beta-ureidopropionase / N-carbamoyl-L-amino-acid hydrolase: PA1S_02250.

Further reactions
  Propanoyl-CoA <=> Propenoyl-CoA. Electron-transferring flavoprotein + Propanoyl-CoA <=> Reduced electron-transferring flavoprotein + Propenoyl-CoA (R04432, EC 1.3.8.1). Catalysed by butyryl-CoA dehydrogenase: PA1S_12875.
  Propenoyl-CoA <=> 3-Hydroxypropionyl-CoA. 3-Hydroxypropionyl-CoA <=> Propenoyl-CoA + H2O (R03045, EC 4.2.1.17). Catalysed by enoyl-CoA hydratase: PA1S_07455, PA1S_17870; 3-hydroxyacyl-CoA dehydrogenase / enoyl-CoA hydratase / 3-hydroxybutyryl-CoA epimerase: PA1S_17320; 3-hydroxyacyl-CoA dehydrogenase / enoyl-CoA hydratase / 3-hydroxybutyryl-CoA epimerase / enoyl-CoA isomerase: fadB (PA1S_10320).
  3-Oxopropanoate => Acetyl-CoA. 3-Oxopropanoate + CoA + NAD+ <=> Acetyl-CoA + CO2 + NADH + H+ (R00705, EC 1.2.1.18, 1.2.1.27). Catalysed by malonate-semialdehyde dehydrogenase (acetylating) / methylmalonate-semialdehyde dehydrogenase: PA1S_00690, PA1S_07565, PA1S_22925.
  3-Oxopropanoate => Acetyl-CoA. 3-Oxopropanoate + CoA + NADP+ <=> Acetyl-CoA + CO2 + NADPH + H+ (R00706, EC 1.2.1.18). Catalysed by malonate-semialdehyde dehydrogenase (acetylating) / methylmalonate-semialdehyde dehydrogenase: PA1S_00690, PA1S_07565, PA1S_22925.
  3-Oxopropanoate <=> beta-Alanine. L-Alanine + 3-Oxopropanoate <=> Pyruvate + beta-Alanine (R00907, EC 2.6.1.18). Catalysed by beta-alanine--pyruvate transaminase: PA1S_00700, PA1S_28720.
  beta-Alanine => Pantothenate. ATP + (R)-Pantoate + beta-Alanine <=> AMP + Diphosphate + Pantothenate (R02473, EC 6.3.2.1). Catalysed by pantoate--beta-alanine ligase: PA1S_25650.
  L-Aspartate => beta-Alanine. L-Aspartate <=> beta-Alanine + CO2 (R00489, EC 4.1.1.11). Catalysed by aspartate 1-decarboxylase: PA1S_25655.
  3-Aminopropanal => beta-Alanine. 3-Aminopropanal + NAD+ + H2O <=> beta-Alanine + NADH + H+ (R00904, EC 1.2.1.3). Catalysed by aldehyde dehydrogenase (NAD+): PA1S_26595.
  Spermidine => 1,3-Diaminopropane + 4-Aminobutyraldehyde. Spermidine + Oxygen + H2O <=> 1,3-Diaminopropane + 4-Aminobutyraldehyde + Hydrogen peroxide (R01914, EC 1.5.99.6). Catalysed by spermidine dehydrogenase: PA1S_06530.
  4-Aminobutyraldehyde => 4-Aminobutanoate. 4-Aminobutyraldehyde + NAD+ + H2O <=> 4-Aminobutanoate + NADH + H+ (R02549, EC 1.2.1.19, 1.2.1.3). Catalysed by aldehyde dehydrogenase (NAD+): PA1S_26595; aminobutyraldehyde dehydrogenase: PA1S_14570.

Modules complete in this genome
  Pyrimidine degradation, uracil => beta-alanine, thymine => 3-aminoisobutanoate (M00046)
